One subsystem of AGORA 1.03 Prevotella copri CB7, DSM 18205, a genome-scale metabolic model of Prevotella copri CB7, DSM 18205: 18 reactions and 28 genes.

1. Aconitase, EC 4.2.1.3
   Citrate <=> Isocitrate  (cytosol)
   Genes: 537011.5.peg.1340 or 537011.5.peg.3681

2. aconitase (half-reaction B, Isocitrate hydro-lyase), EC 4.2.1.3
   cis-Aconitate + H2O <=> Isocitrate  (cytosol)
   Genes: 537011.5.peg.1340 or 537011.5.peg.3681

3. Isocitrate Dehydrogenase (NADP)
   Isocitrate + NADP+ => 2-Oxoglutarate + CO2 + NADPH  (cytosol)
   Genes: 537011.5.peg.1876 or 537011.5.peg.4629

4. 2-oxoglutarate synthase (rev)
   CO2 + Reduced ferredoxin + Succinyl-CoA <=> 2-Oxoglutarate + CoA + Oxidized ferredoxin + H+  (cytosol)
   Genes: (537011.5.peg.4466 and 537011.5.peg.4467 and 537011.5.peg.4468 and 537011.5.peg.4469) or (537011.5.peg.685 and 537011.5.peg.686 and 537011.5.peg.687 and 537011.5.peg.688)

5. aconitase (half-reaction A, Citrate hydro-lyase), EC 4.2.1.3
   Citrate <=> cis-Aconitate + H2O  (cytosol)
   Genes: 537011.5.peg.1340 or 537011.5.peg.3681

6. Oxaloacetate synthase, reversible
   Citrate + CoA + H+ <=> Acetyl-CoA + H2O + Oxaloacetate  (cytosol)
   Genes: 537011.5.peg.1341 or 537011.5.peg.3682

7. Malate Dehydrogenase, EC 1.1.1.299, 1.1.1.37
   (S)-malate(2-) + NAD+ <=> H+ + NADH + Oxaloacetate  (cytosol)
   Genes: 537011.5.peg.1770 or 537011.5.peg.4920

8. phosphoenolpyruvate carboxykinase
   ATP + Oxaloacetate <=> ADP + CO2 + Phosphoenolpyruvate  (cytosol)
   Genes: 537011.5.peg.1949 or 537011.5.peg.4288

9. pyruvate carboxylase, EC 6.4.1.1
   ATP + Bicarbonate + pyruvate => ADP + H+ + Oxaloacetate + phosphate  (cytosol)
   Genes: 537011.5.peg.3592 or 537011.5.peg.92

10. succinate dehyrdogenase
   FADH2 + Ubiquinone-8 <=> FAD + Ubiquinol-8  (cytosol)
   Genes: (537011.5.peg.4979 and 537011.5.peg.4980) or (537011.5.peg.904 and 537011.5.peg.905)

11. fumarate reductase
   Fumarate + Menaquinol 8 => Menaquinone 8 + Succinate  (cytosol)
   Genes: (537011.5.peg.4979 and 537011.5.peg.4980) or (537011.5.peg.904 and 537011.5.peg.905)

12. succinate dehydrogenase (irreversible) (menaquinone8)
   Menaquinone 8 + Succinate => Fumarate + Menaquinol 8  (cytosol)
   Genes: (537011.5.peg.4978 and 537011.5.peg.4979 and 537011.5.peg.4980) or (537011.5.peg.903 and 537011.5.peg.904 and 537011.5.peg.905)

13. fumarate reductase, EC 1.3.99.1
   2-Demethylmenaquinol 8 + Fumarate => 2-Demethylmenaquinone 8 + Succinate  (cytosol)
   Genes: (537011.5.peg.4979 and 537011.5.peg.4980) or (537011.5.peg.904 and 537011.5.peg.905)

14. succinate dehydrogenase, EC 1.3.5.1
   FAD + Succinate <=> FADH2 + Fumarate  (cytosol)
   Genes: (537011.5.peg.4979 and 537011.5.peg.4980) or (537011.5.peg.904 and 537011.5.peg.905)

15. fumarate reductase
   Fumarate + Ubiquinol-8 => Ubiquinone-8 + Succinate  (cytosol)

16. succinate dehydrogenase (irreversible)
   Ubiquinone-8 + Succinate => Fumarate + Ubiquinol-8  (cytosol)
   Genes: (537011.5.peg.4979 and 537011.5.peg.4980) or (537011.5.peg.904 and 537011.5.peg.905)

17. Fumarase, EC 4.2.1.2
   Fumarate + H2O <=> (S)-malate(2-)  (cytosol)
   Genes: 537011.5.peg.4102 or 537011.5.peg.576

18. succinyl-CoA synthetase (ADP-forming), EC 6.2.1.5
   ATP + CoA + Succinate <=> ADP + phosphate + Succinyl-CoA  (cytosol)

Subsystem: Citric acid cycle